Glycolysis / Gluconeogenesis in Corynebacterium resistens DSM 45100
Subsystem of KBase model GCF_000177535.2, a genome-scale metabolic model of Corynebacterium resistens DSM 45100. It holds 16 reactions and 20 genes.
The model file names no subsystems; reactions are grouped by the subsystem or pathway that their identifiers have in BiGG, VMH, KEGG or MetaCyc, so a group may be only a fragment of its pathway.

1. GTP:oxaloacetate carboxy-lyase (adding GTP;phosphoenolpyruvate-forming), EC 4.1.1.32
   Oxaloacetate + GTP → CO2 + GDP + Phosphoenolpyruvate  (cytosol)
   Genes: CRES_RS02855

2. ATP:pyruvate 2-O-phosphotransferase, EC 2.7.1.40
   ATP + Pyruvate ⇌ ADP + Phosphoenolpyruvate + H+  (cytosol)
   Genes: CRES_RS04335

3. 2-phospho-D-glycerate hydro-lyase (phosphoenolpyruvate-forming), EC 4.2.1.11
   2-Phospho-D-glycerate ⇌ H2O + Phosphoenolpyruvate  (cytosol)
   Genes: CRES_RS08360

4. (S)-Lactate:NAD+ oxidoreductase, EC 1.1.1.27
   NAD + L-Lactate ⇌ NADH + Pyruvate + H+  (cytosol)
   Genes: CRES_RS02650

5. pyruvate:thiamin diphosphate acetaldehydetransferase (decarboxylating), EC 1.2.4.1, 2.2.1.6, 4.1.1.1
   Pyruvate + TPP + H+ → CO2 + 2-Hydroxyethyl-ThPP  (cytosol)
   Genes: (CRES_RS07080 and CRES_RS07085 and CRES_RS03410) or CRES_RS03665

6. 2-(alpha-Hydroxyethyl)thiamine diphosphate:lipoamide, EC 1.2.4.1
   Lipoamide + 2-Hydroxyethyl-ThPP ⇌ TPP + S-Acetyldihydrolipoamide  (cytosol)
   Genes: CRES_RS03665

7. 2-Phospho-D-glycerate 2,3-phosphomutase, EC 5.4.2.1, 5.4.2.11, 5.4.2.12
   2-Phospho-D-glycerate ⇌ 3-Phosphoglycerate  (cytosol)
   Genes: CRES_RS10135

8. ATP:3-phospho-D-glycerate 1-phosphotransferase, EC 2.7.2.3
   ATP + 3-Phosphoglycerate ⇌ ADP + 1,3-Bisphospho-D-glycerate  (cytosol)
   Genes: CRES_RS05560

9. D-Glyceraldehyde-3-phosphate:NAD+ oxidoreductase(phosphorylating), EC 1.2.1.12, 1.2.1.59
   NAD + Phosphate + Glyceraldehyde3-phosphate ⇌ NADH + H+ + 1,3-Bisphospho-D-glycerate  (cytosol)
   Genes: CRES_RS05565

10. D-Glyceraldehyde-3-phosphate:NADP+ oxidoreductase(phosphorylating), EC 1.2.1.13, 1.2.1.59
   NADPH + H+ + 1,3-Bisphospho-D-glycerate → NADP + Phosphate + Glyceraldehyde3-phosphate  (cytosol)
   Genes: CRES_RS05050

11. D-glyceraldehyde-3-phosphate aldose-ketose-isomerase, EC 5.3.1.1
   Glyceraldehyde3-phosphate ⇌ Glycerone-phosphate  (cytosol)
   Genes: CRES_RS05555

12. Ethanol:NAD+ oxidoreductase, EC 1.1.1.1, 1.1.1.71
   NAD + Ethanol ⇌ NADH + H+ + Acetaldehyde  (cytosol)
   Genes: CRES_RS10990 and CRES_RS05930

13. Acetaldehyde:NAD+ oxidoreductase, EC 1.2.1.3, 1.2.1.5
   H2O + NAD + Acetaldehyde → NADH + Acetate + 2 H+  (cytosol)
   Genes: CRES_RS08325 and CRES_RS00160 and CRES_RS01570

14. alpha-D-Glucose 1-phosphate 1,6-phosphomutase, EC 5.4.2.2, 5.4.2.5
   Glucose-1-phosphate ⇌ D-glucose-6-phosphate  (cytosol)
   Genes: CRES_RS02030

15. alpha-D-Glucose 6-phosphate ketol-isomerase, EC 5.1.3.15, 5.3.1.9
   D-glucose-6-phosphate ⇌ beta-D-Glucose 6-phosphate  (cytosol)
   Genes: CRES_RS01900

16. beta-D-Glucose 6-phosphate ketol-isomerase, EC 5.3.1.9
   beta-D-Glucose 6-phosphate ⇌ D-fructose-6-phosphate  (cytosol)
   Genes: CRES_RS01900